Purine metabolism in an organism or community that the file does not name
Subsystem of HOT1A3_carveme_annotations_gapfill_model_SEED_model (wosnat/HOT1A3-model), a genome-scale metabolic model of an organism or community that the file does not name. It holds 71 reactions and 80 genes.
The model file names no subsystems; reactions are grouped by the subsystem or pathway that their identifiers have in BiGG, VMH, KEGG or MetaCyc, so a group may be only a fragment of its pathway.

1. ATP phosphohydrolase (protein-secreting), EC 3.6.1.15, 3.6.1.3, 3.6.1.5
   H2O + ATP -> ADP + Phosphate + H+  (cytosol_0)
   Genes: ACZ81_RS07045 or ACZ81_RS02185

2. XTP pyrophosphohydrolase, EC 3.6.1.-, 3.6.1.19, 3.6.1.66
   H2O + XTP -> PPi + 2 H+ + XMP  (cytosol_0)
   Genes: ACZ81_RS04510

3. Xanthosine-5'-phosphate:L-glutamine amido-ligase (AMP-forming), EC 6.3.5.2
   H2O + ATP + L-Glutamine + XMP -> PPi + AMP + L-Glutamate + 3 H+ + GMP  (cytosol_0)
   Genes: ACZ81_RS13425

4. Guanosine 5'-monophosphate phosphohydrolase, EC 3.1.3.5
   H2O + GMP -> Phosphate + Guanosine  (cytosol_0)
   Genes: ACZ81_RS19360 or ACZ81_RS03135

5. Guanosine ribohydrolase, EC 3.2.2.1, 3.2.2.8
   H2O + Guanosine <-> D-Ribose + Guanine  (cytosol_0)
   Genes: ACZ81_RS14570

6. Adenosine ribohydrolase, EC 3.2.2.1, 3.2.2.7, 3.2.2.8
   H2O + Adenosine <-> D-Ribose + Adenine  (cytosol_0)
   Genes: ACZ81_RS14570

7. Xanthosine ribohydrolase, EC 3.2.2.1, 3.2.2.8
   H2O + Xanthosine <-> D-Ribose + XAN  (cytosol_0)
   Genes: ACZ81_RS14570

8. Inosine ribohydrolase, EC 3.2.2.1, 3.2.2.2, 3.2.2.8
   H2O + Inosine <-> D-Ribose + HYXN  (cytosol_0)
   Genes: ACZ81_RS14570

9. IMP diphosphate phospho D ribosyltransferase, EC 2.4.2.8
   PRPP + HYXN -> PPi + H+ + IMP  (cytosol_0)
   Genes: ACZ81_RS08170

10. IMP:L-aspartate ligase (GDP-forming), EC 6.3.4.4
   GTP + L-Aspartate + IMP -> Phosphate + GDP + 2 H+ + Adenylosuccinate  (cytosol_0)
   Genes: ACZ81_RS02370

11. N6 1 2 dicarboxyethylAMP AMP lyase fumarate forming, EC 4.3.2.2
   Adenylosuccinate <-> AMP + Fumarate  (cytosol_0)
   Genes: ACZ81_RS09180

12. 1 5 Phosphoribosyl 5 amino 4 N succinocarboxamide imidazole AMP lyase, EC 4.3.2.2
   SAICAR <-> H+ + Fumarate + AICAR  (cytosol_0)
   Genes: ACZ81_RS09180

13. 10 Formyltetrahydrofolate 5 phosphoribosyl 5 amino 4 imidazolecarboxamide formyltransferase, EC 2.1.2.3
   10-Formyltetrahydrofolate + AICAR <-> Tetrahydrofolate + FAICAR  (cytosol_0)
   Genes: ACZ81_RS19200

14. 10 Formyltetrahydrofolate 5 phosphoribosylglycinamide formyltransferase, EC 2.1.2.2
   10-Formyltetrahydrofolate + GAR <-> H+ + Tetrahydrofolate + N-Formyl-GAR  (cytosol_0)
   Genes: ACZ81_RS10825

15. 5 Phosphoribosylformylglycinamide L glutamine amido ligase ADP forming, EC 6.3.5.3
   H2O + ATP + L-Glutamine + N-Formyl-GAR -> ADP + Phosphate + L-Glutamate + H+ + 5'-Phosphoribosylformylglycinamidine  (cytosol_0)
   Genes: ACZ81_RS04940

16. 2 Formamido N1 5 phosphoribosylacetamidine cyclo ligase ADP forming, EC 6.3.3.1
   ATP + 5'-Phosphoribosylformylglycinamidine -> ADP + Phosphate + H+ + AIR  (cytosol_0)
   Genes: ACZ81_RS10820

17. 5 amino 1 5 phospho D ribosylimidazole carbon dioxide ligase ADP forming, EC 6.3.4.18
   ATP + H2CO3 + AIR -> ADP + Phosphate + H+ + 5-phosphoribosyl-5-carboxyaminoimidazole  (cytosol_0)
   Genes: ACZ81_RS02315

18. 5-carboxyamino-1-(5-phospho-D-ribosyl)imidazole carboxymutase, EC 5.4.99.18
   5-phosphoribosyl-5-carboxyaminoimidazole <-> 5'-Phosphoribosyl-4-carboxy-5-aminoimidazole  (cytosol_0)
   Genes: ACZ81_RS02310

19. 1-(5-Phospho-D-ribosyl)-5-amino-4-imidazolecarboxylate carboxy-lyase, EC 4.1.1.21
   H+ + 5'-Phosphoribosyl-4-carboxy-5-aminoimidazole -> CO2 + AIR  (cytosol_0)
   Genes: ACZ81_RS02310

20. IMP 1,2-hydrolase (decyclizing), EC 2.1.2.3, 3.5.4.10
   H2O + IMP <-> FAICAR  (cytosol_0)
   Genes: ACZ81_RS19200

21. Inosine 5'-monophosphate phosphohydrolase, EC 3.1.3.5, 3.1.3.99
   H2O + IMP -> Phosphate + Inosine  (cytosol_0)
   Genes: ACZ81_RS19360

22. IMP:NAD+ oxidoreductase, EC 1.1.1.205
   H2O + NAD + IMP <-> NADH + H+ + XMP  (cytosol_0)
   Genes: ACZ81_RS13430 or ACZ81_RS08320

23. Xanthosine-5'-phosphate:ammonia ligase (AMP-forming), EC 6.3.4.1, 6.3.5.2
   ATP + NH3 + XMP -> PPi + AMP + 3 H+ + GMP  (cytosol_0)
   Genes: ACZ81_RS13425

24. Guanosine 3',5'-cyclic phosphate 5'-nucleotidohydrolase, EC 3.1.4.17, 3.1.4.35
   H2O + cGMP <-> H+ + GMP  (cytosol_0)
   Genes: ACZ81_RS13955 or ACZ81_RS00765 or ACZ81_RS01650 or ACZ81_RS16270 or ACZ81_RS07065

25. ATP GMP phosphotransferase, EC 2.7.4.8
   ATP + H+ + GMP <-> ADP + GDP  (cytosol_0)
   Genes: ACZ81_RS00535

26. Xanthosine 5'-phosphate phosphohydrolase, EC 3.1.3.5
   H2O + XMP -> Phosphate + Xanthosine  (cytosol_0)
   Genes: ACZ81_RS03135

27. hypoxanthine NAD plus oxidoreductase, EC 1.17.1.4
   H2O + NAD + HYXN <-> NADH + H+ + XAN  (cytosol_0)
   Genes: ACZ81_RS11310 or ACZ81_RS14180 or ACZ81_RS14185 or ACZ81_RS14175 or ACZ81_RS07800 or ACZ81_RS07805

28. xanthine:NAD+ oxidoreductase, EC 1.1.1.204, 1.17.1.4
   H2O + NAD + XAN -> NADH + H+ + Urate  (cytosol_0)
   Genes: ACZ81_RS11310 or ACZ81_RS14180 or ACZ81_RS14175 or ACZ81_RS07805 or ACZ81_RS07800

29. XMP:pyrophosphate phosphoribosyltransferase, EC 2.4.2.22, 2.4.2.8
   PRPP + XAN -> PPi + H+ + XMP  (cytosol_0)
   Genes: ACZ81_RS08170

30. Adenine aminohydrolase, EC 3.5.4.2
   H2O + H+ + Adenine -> NH3 + HYXN  (cytosol_0)
   Genes: ACZ81_RS07830

31. AMP diphosphate phospho D ribosyltransferase, EC 2.4.2.7, 2.4.2.8
   PRPP + Adenine -> PPi + AMP + H+  (cytosol_0)
   Genes: ACZ81_RS12820

32. GMP diphosphate 5 phospho alpha D ribosyltransferase, EC 2.4.2.22, 2.4.2.7, 2.4.2.8
   PRPP + Guanine -> PPi + H+ + GMP  (cytosol_0)
   Genes: ACZ81_RS08170

33. Guanine aminohydrolase, EC 3.5.4.3
   H2O + H+ + Guanine -> NH3 + XAN  (cytosol_0)
   Genes: ACZ81_RS07780

34. S ureidoglycolate amidohydrolase decarboxylating, EC 3.5.1.116, 3.5.3.19
   H2O + 2 H+ + Ureidoglycolate -> CO2 + 2 NH3 + Glyoxalate  (cytosol_0)
   Genes: ACZ81_RS07885

35. ATP:AMP phosphotransferase, EC 2.7.4.3
   ATP + AMP + H+ <-> 2 ADP  (cytosol_0)
   Genes: ACZ81_RS12780

36. rxn04457
   5-Hydroxy-2-oxo-4-ureido-2,5-dihydro-1H-imidazole-5-carboxylate -> CO2 + (R)-Allantoin  (cytosol_0)
   Genes: unknown gene

37. 5 phosphoribosylamine diphosphate phospho alpha D ribosyltransferase glutamate amidating, EC 2.4.2.14
   H2O + L-Glutamine + PRPP -> PPi + L-Glutamate + H+ + 5-Phosphoribosylamine  (cytosol_0)
   Genes: ACZ81_RS12265

38. 5-Phospho-D-ribosylamine:glycine ligase (ADP-forming), EC 6.3.4.13
   ATP + Glycine + 5-Phosphoribosylamine -> ADP + Phosphate + H+ + GAR  (cytosol_0)
   Genes: ACZ81_RS19210

39. ATP GDP phosphotransferase, EC 2.7.4.6
   ATP + GDP <-> ADP + GTP  (cytosol_0)
   Genes: ACZ81_RS12780 or ACZ81_RS13495

40. Adenosine 5'-monophosphate phosphohydrolase, EC 3.1.3.5
   H2O + AMP -> Phosphate + Adenosine  (cytosol_0)
   Genes: ACZ81_RS03135 or ACZ81_RS19360

41. ATP:adenosine 5'-phosphotransferase, EC 2.7.1.20, 2.7.1.74
   ATP + Adenosine -> ADP + AMP + H+  (cytosol_0)
   Genes: ACZ81_RS12780

42. Adenosine aminohydrolase, EC 3.5.4.4
   H2O + H+ + Adenosine -> NH3 + Inosine  (cytosol_0)
   Genes: ACZ81_RS07870 or ACZ81_RS14300 or ACZ81_RS07830

43. P1 P4 bis5 adenosyl tetraphosphate nucleotidebisphosphohydrolase, EC 3.6.1.41
   H2O + AppppA -> 2 ADP  (cytosol_0)
   Genes: ACZ81_RS03480

44. GDP phosphohydrolase, EC 3.6.1.42, 3.6.1.5, 3.6.1.6
   H2O + GDP -> Phosphate + 2 H+ + GMP  (cytosol_0)
   Genes: ACZ81_RS02160

45. ADPribose ribophosphohydrolase, EC 3.6.1.-, 3.6.1.13, 3.6.1.21
   H2O + ADPribose -> AMP + 2 H+ + ribose-5-phosphate  (cytosol_0)
   Genes: ACZ81_RS19365 or ACZ81_RS07115 or ACZ81_RS02940

46. 2 Deoxyadenosine 5 diphosphate oxidized thioredoxin 2 oxidoreductase, EC 1.17.4.1
   ADP + trdrd -> H2O + dADP + trdox  (cytosol_0)
   Genes: ACZ81_RS10705 or ACZ81_RS02350 or ACZ81_RS04330 or ACZ81_RS02285 or ACZ81_RS10700

47. ATP dAMP phosphotransferase, EC 2.7.4.11, 2.7.4.3
   ATP + H+ + dAMP <-> ADP + dADP  (cytosol_0)
   Genes: ACZ81_RS12780

48. ATP dADP phosphotransferase, EC 2.7.4.6
   ATP + dADP <-> ADP + dATP  (cytosol_0)
   Genes: ACZ81_RS12780 or ACZ81_RS13495

49. ATP:sulfate adenylyltransferase, EC 2.7.7.4
   ATP + Sulfate -> PPi + APS  (cytosol_0)
   Genes: ACZ81_RS06080 or ACZ81_RS06095

50. ATP:adenylylsulfate 3'-phosphotransferase, EC 2.7.1.25
   ATP + APS -> ADP + 3-phosphoadenylylsulfate + H+  (cytosol_0)
   Genes: ACZ81_RS06080 or ACZ81_RS06095 or ACZ81_RS06090

51. GTP diphosphate lyase cyclizing 3 5 cyclic GMP forming, EC 4.6.1.1, 4.6.1.2
   GTP -> PPi + H+ + cGMP  (cytosol_0)
   Genes: ACZ81_RS11985 or ACZ81_RS08015 or ACZ81_RS01835 or ACZ81_RS06535 or ACZ81_RS08615 or ACZ81_RS04760 or ACZ81_RS16790

52. ATP GTP 3 diphosphotransferase, EC 2.7.6.5
   ATP + GTP -> AMP + 2 H+ + Guanosine 5'-triphosphate,3'-diphosphate  (cytosol_0)
   Genes: ACZ81_RS03560

53. Guanosine 3'-diphosphate 5'-triphosphate 5'-phosphohydrolase, EC 3.6.1.11, 3.6.1.40
   H2O + Guanosine 5'-triphosphate,3'-diphosphate -> Phosphate + H+ + Guanosine 3',5'-bis(diphosphate)  (cytosol_0)
   Genes: ACZ81_RS04010 or ACZ81_RS02275

54. guanosine 3 5 bisdiphosphate 3 diphosphohydrolase, EC 3.1.7.2
   H2O + Guanosine 3',5'-bis(diphosphate) -> PPi + GDP  (cytosol_0)
   Genes: ACZ81_RS00545

55. ATP diphosphate lyase cyclizing 3 5 cyclic AMP forming, EC 4.6.1.1
   ATP -> PPi + H+ + cAMP  (cytosol_0)
   Genes: ACZ81_RS09175 or ACZ81_RS14140 or ACZ81_RS17625 or ACZ81_RS01835

56. Adenosine 3',5'-phosphate 5'-nucleotidohydrolase, EC 3.1.4.17, 3.1.4.53
   H2O + cAMP <-> AMP + H+  (cytosol_0)
   Genes: ACZ81_RS07065 or ACZ81_RS01650 or ACZ81_RS13955

57. GTP phosphohydrolase (vesicle-releasing), EC 3.6.1.15, 3.6.1.5, 3.6.5.1
   H2O + GTP -> Phosphate + GDP + H+  (cytosol_0)
   Genes: ACZ81_RS16935 or ACZ81_RS17995 or ACZ81_RS18000 or ACZ81_RS18295 or ACZ81_RS12415 or ACZ81_RS20235 or ACZ81_RS02185 or ACZ81_RS08765 or ACZ81_RS07380

58. 2'-Deoxyadenosine 5'-monophosphate phosphohydrolase, EC 3.1.3.5
   H2O + dAMP -> Phosphate + Deoxyadenosine  (cytosol_0)
   Genes: ACZ81_RS03135 or ACZ81_RS11245

59. Deoxyadenosine aminohydrolase, EC 3.5.4.4
   H2O + H+ + Deoxyadenosine -> NH3 + Deoxyinosine  (cytosol_0)
   Genes: ACZ81_RS07870 or ACZ81_RS14300 or ACZ81_RS07830

60. GTP diphosphohydrolase diphosphate forming, EC 3.6.1.19, 3.6.1.8
   H2O + GTP -> PPi + 2 H+ + GMP  (cytosol_0)
   Genes: ACZ81_RS14720 or ACZ81_RS03565

61. 2 Deoxyguanosine 5 diphosphate oxidized thioredoxin 2 oxidoreductase, EC 1.17.4.1
   GDP + trdrd -> H2O + dGDP + trdox  (cytosol_0)
   Genes: ACZ81_RS04330 or ACZ81_RS02350 or ACZ81_RS10705 or ACZ81_RS10700 or ACZ81_RS02285

62. ATP:(d)GMP phosphotransferase, EC 2.7.4.12, 2.7.4.8
   ATP + H+ + dGMP <-> ADP + dGDP  (cytosol_0)
   Genes: ACZ81_RS00535

63. ATP dGDP phosphotransferase, EC 2.7.4.6
   ATP + dGDP <-> ADP + dGTP  (cytosol_0)
   Genes: ACZ81_RS12780 or ACZ81_RS13495

64. dGTP triphosphohydrolase, EC 3.1.5.1
   H2O + dGTP <-> Deoxyguanosine + Triphosphate  (cytosol_0)
   Genes: ACZ81_RS11250

65. 2 Deoxyguanosine 5 triphosphate diphosphohydrolase, EC 3.6.1.-, 3.6.1.19
   H2O + dGTP -> PPi + 2 H+ + dGMP  (cytosol_0)
   Genes: ACZ81_RS14720 or ACZ81_RS03565

66. 2'-Deoxyguanosine 5'-monophosphate phosphohydrolase, EC 3.1.3.5
   H2O + dGMP -> Phosphate + Deoxyguanosine  (cytosol_0)
   Genes: ACZ81_RS03135 or ACZ81_RS19360 or ACZ81_RS11245

67. ATP diphosphohydrolase diphosphate forming, EC 3.6.1.8
   H2O + ATP -> PPi + AMP + 2 H+  (cytosol_0)
   Genes: ACZ81_RS03565

68. 2'-Deoxyinosine-5'-triphosphate pyrophosphohydrolase, EC 3.6.1.-, 3.6.1.19
   H2O + dITP -> PPi + 2 H+ + dIMP  (cytosol_0)
   Genes: ACZ81_RS04510

69. Inosine 5'-triphosphate pyrophosphohydrolase, EC 3.6.1.-, 3.6.1.19, 3.6.1.8
   H2O + ITP -> PPi + 2 H+ + IMP  (cytosol_0)
   Genes: ACZ81_RS04510

70. ATP IDP phosphotransferase, EC 2.7.4.6
   ATP + IDP <-> ADP + ITP  (cytosol_0)
   Genes: ACZ81_RS13495

71. ITP phosphohydrolase, EC 3.6.1.-, 3.6.1.15, 3.6.1.5
   H2O + ITP -> Phosphate + H+ + IDP  (cytosol_0)
   Genes: ACZ81_RS19355 or ACZ81_RS02185